Transport, extracellular in an organism or community that the file does not name
Subsystem of iRH830_sap_KO_aspta.smbl (St659/SodalisFBAEvolution), a genome-scale metabolic model of an organism or community that the file does not name. It holds 35 reactions.
The model file names no subsystems; reactions are grouped by the subsystem or pathway that their identifiers have in BiGG, VMH, KEGG or MetaCyc, so a group may be only a fragment of its pathway.

1. 4 aminobutyrate reversible transport in via proton symport
   4-Aminobutanoate [extracellular space] + H+ [extracellular space] -> 4-Aminobutanoate [cytosol] + H+ [cytosol]

2. Acetoacetate transport via proton symport
   Acetoacetate [extracellular space] + H+ [extracellular space] <-> Acetoacetate [cytosol] + H+ [cytosol]

3. Acetaldehyde reversible transport
   Acetaldehyde [extracellular space] <-> Acetaldehyde [cytosol]

4. N-acetyl-D-mannosamine transport via PTS
   N-Acetyl-D-mannosamine [extracellular space] + Phosphoenolpyruvate [cytosol] -> N-Acetyl-D-mannosamine 6-phosphate [cytosol] + Pyruvate [cytosol]

5. Pyruvate transport in via proton symport
   H+ [extracellular space] + Pyruvate [extracellular space] <-> H+ [cytosol] + Pyruvate [cytosol]

6. Acetate reversible transport via proton symport
   Acetate [extracellular space] + H+ [extracellular space] <-> Acetate [cytosol] + H+ [cytosol]

7. Adenine transport in via proton symport
   Adenine [extracellular space] + H+ [extracellular space] -> Adenine [cytosol] + H+ [cytosol]

8. L alanine reversible transport via proton symport
   L-Alanine [extracellular space] + H+ [extracellular space] <-> L-Alanine [cytosol] + H+ [cytosol]

9. Butyrate transport via proton symport, reversible
   Butyrate (n-C4:0) [extracellular space] + H+ [extracellular space] <-> Butyrate (n-C4:0) [cytosol] + H+ [cytosol]

10. Cob(1)alamin transport via ABC system, EC 3.6.3.33
   ATP C10H12N5O13P3 [cytosol] + Cob(I)alamin [extracellular space] + H2O [cytosol] -> ADP C10H12N5O10P2 [cytosol] + Cob(I)alamin [cytosol] + H+ [cytosol] + Phosphate [cytosol]

11. Citrate transport via succinate antiport
   Citrate [extracellular space] + Succinate [cytosol] -> Citrate [cytosol] + Succinate [extracellular space]

12. CO2 transporter via diffusion
   CO2 [extracellular space] <-> CO2 [cytosol]

13. Deoxyadenosine transport in via proton symport
   Deoxyadenosine [extracellular space] + H+ [extracellular space] -> Deoxyadenosine [cytosol] + H+ [cytosol]

14. Deoxycytidine transport in via proton symport
   Deoxycytidine [extracellular space] + H+ [extracellular space] -> Deoxycytidine [cytosol] + H+ [cytosol]

15. Deoxyuridine transport in via proton symport
   Deoxyuridine [extracellular space] + H+ [extracellular space] -> Deoxyuridine [cytosol] + H+ [cytosol]

16. Ethanol reversible transport via proton symport
   Ethanol [extracellular space] + H+ [extracellular space] <-> Ethanol [cytosol] + H+ [cytosol]

17. Formate transport via diffusion
   Formate [extracellular space] <-> Formate [cytosol]

18. Fructose transport via PEP:Pyr PTS (f6p generating)
   D-Fructose [extracellular space] + Phosphoenolpyruvate [cytosol] -> D-Fructose 6-phosphate [cytosol] + Pyruvate [cytosol]

19. D-glucose transport in via proton symport
   D-Glucose [extracellular space] + H+ [extracellular space] -> D-Glucose [cytosol] + H+ [cytosol]

20. Glyceraldehyde facilitated diffusion
   D-Glyceraldehyde [extracellular space] <-> D-Glyceraldehyde [cytosol]

21. Glycerol transport via channel
   Glycerol [cytosol] <-> Glycerol [extracellular space]

22. Glycine reversible transport via proton symport
   Glycine [extracellular space] + H+ [extracellular space] <-> Glycine [cytosol] + H+ [cytosol]

23. Guanine reversible transport via proton symport
   Guanine [extracellular space] + H+ [extracellular space] -> Guanine [cytosol] + H+ [cytosol]

24. H2O transport via diffusion
   H2O [extracellular space] <-> H2O [cytosol]

25. Potassium reversible transport  via proton symport
   H+ [extracellular space] + Potassium [extracellular space] <-> H+ [cytosol] + Potassium [cytosol]

26. Lactose transport via proton symport
   H+ [extracellular space] + Lactose C12H22O11 [extracellular space] <-> H+ [cytosol] + Lactose C12H22O11 [cytosol]

27. Melibiose transport in via symport
   H+ [extracellular space] + Melibiose C12H22O11 [extracellular space] -> H+ [cytosol] + Melibiose C12H22O11 [cytosol]

28. Sodium proton antiporter  HNA is 11
   H+ [extracellular space] + Sodium [cytosol] -> H+ [cytosol] + Sodium [extracellular space]

29. Ammonia reversible transport
   Ammonium [extracellular space] <-> Ammonium [cytosol]

30. O2 transport  diffusion
   O2 [extracellular space] <-> O2 [cytosol]

31. Phosphate reversible transport via symport
   H+ [extracellular space] + Phosphate [extracellular space] <-> H+ [cytosol] + Phosphate [cytosol]

32. Pantothenate sodium symporter
   Sodium [extracellular space] + (R)-Pantothenate [extracellular space] -> Sodium [cytosol] + (R)-Pantothenate [cytosol]

33. L proline reversible transport via proton symport
   H+ [extracellular space] + L-Proline [extracellular space] <-> H+ [cytosol] + L-Proline [cytosol]

34. Uridine transport in via proton symport
   H+ [extracellular space] + Uridine [extracellular space] -> H+ [cytosol] + Uridine [cytosol]

35. Xylitol transport via passive diffusion
   Xylitol C5H12O5 [extracellular space] -> Xylitol C5H12O5 [cytosol]